Model Exported from COBRA Toolbox (hongzhonglu/yeast_GEM_multi_omics_analysis): Valine, leucine and isoleucine metabolism
Organism: Saccharomyces cerevisiae S288C
22 reactions and 12 genes.

1. 2-aceto-2-hydroxybutanoate synthase
   2-oxobutanoate + H+ + pyruvate -> (S)-2-acetyl-2-hydroxybutanoate + CO2  (cytoplasm)
   Genes: (ILV6 and ILV2) or ILV2

2. ketol-acid reductoisomerase (2-aceto-2-hydroxybutanoate)
   (S)-2-acetyl-2-hydroxybutanoate + H+ + NADPH -> (2R,3R)-2,3-dihydroxy-3-methylpentanoate + NADP(+)  (cytoplasm)
   Genes: ILV5

3. dihydroxy-acid dehydratase (2,3-dihydroxy-3-methylpentanoate)
   (2R,3R)-2,3-dihydroxy-3-methylpentanoate -> (S)-3-methyl-2-oxopentanoate + H2O  (cytoplasm)
   Genes: ILV3

4. isoleucine transaminase
   2-oxoglutarate + L-isoleucine <-> (S)-3-methyl-2-oxopentanoate + L-glutamate  (cytoplasm)
   Genes: BAT1

5. leucine transaminase
   2-oxoglutarate + L-leucine <-> 4-methyl-2-oxopentanoate + L-glutamate  (cytoplasm)
   Genes: BAT1

6. valine transaminase, mitochondiral
   2-oxoglutarate + L-valine <-> 3-methyl-2-oxobutanoate + L-glutamate  (cytoplasm)
   Genes: BAT1

7. 2-isopropylmalate synthase
   3-methyl-2-oxobutanoate + acetyl-CoA + H2O -> 2-isopropylmalate + CoA + H+  (cytoplasm)
   Genes: LEU4

8. 2-isopropylmalate synthase
   3-methyl-2-oxobutanoate + acetyl-CoA + H2O -> 2-isopropylmalate + CoA + H+  (cytoplasm)
   Genes: LEU4 or LEU9

9. 2-isopropylmalate hydratase
   2-isopropylmaleic acid + H2O <-> 2-isopropylmalate  (cytoplasm)
   Genes: LEU1

10. 2-oxo-4-methyl-3-carboxypentanoate decarboxylation
   (2S)-2-isopropyl-3-oxosuccinate + H+ -> 4-methyl-2-oxopentanoate + CO2  (cytoplasm)

11. 3-isopropylmalate dehydratase
   (2R,3S)-3-isopropylmalate <-> 2-isopropylmaleic acid + H2O  (cytoplasm)
   Genes: LEU1

12. 3-isopropylmalate dehydrogenase
   (2R,3S)-3-isopropylmalate + NAD -> (2S)-2-isopropyl-3-oxosuccinate + H+ + NADH  (cytoplasm)
   Genes: LEU2

13. 2-oxo-4-methyl-3-carboxypentanoate decarboxylation
   (2S)-2-isopropyl-3-oxosuccinate + H+ -> 4-methyl-2-oxopentanoate + CO2  (cytoplasm)

14. leucine transaminase
   2-oxoglutarate + L-leucine <-> 4-methyl-2-oxopentanoate + L-glutamate  (cytoplasm)
   Genes: BAT2

15. isoleucine transaminase
   2-oxoglutarate + L-isoleucine <-> (S)-3-methyl-2-oxopentanoate + L-glutamate  (cytoplasm)
   Genes: BAT2

16. acetolactate synthase
   H+ + 2 pyruvate -> 2-acetyllactic acid + CO2  (cytoplasm)
   Genes: (ILV6 and ILV2) or ILV2

17. acetohydroxy acid isomeroreductase
   2-acetyllactic acid + H+ + NADPH -> (R)-2,3-dihydroxy-3-methylbutanoate + NADP(+)  (cytoplasm)
   Genes: ILV5

18. dihydroxy-acid dehydratase (2,3-dihydroxy-3-methylbutanoate)
   (R)-2,3-dihydroxy-3-methylbutanoate -> 3-methyl-2-oxobutanoate + H2O  (cytoplasm)
   Genes: ILV3

19. 3-Hydroxy-2-methylpropanoyl-CoA hydrolase
   H2O + 3-hydroxy-2-methylpropanoyl-CoA -> CoA + H+ + 3-hydroxy-2-methylpropanoate  (cytoplasm)
   Genes: EHD3
   Note: added after new annotation (PR #142) | rxnDirection curated (PR #227)

20. (S)-Methylmalonate semialdehyde:NAD+ oxidoreductase
   H2O + NAD + (S)-Methylmalonate semialdehyde <-> 2 H+ + NADH + Methylmalonate  (cytoplasm)
   Genes: HFD1
   Note: added after new annotation (PR #142)

21. (2R,3S)-3-methylmalate:NAD+ oxidoreductase
   NAD + (2R,3S)-3-methylmalate -> 2-oxobutanoate + CO2 + NADH  (cytoplasm)
   Note: metabolites observed in metabolomics data (PR #156)

22. (S)-3-hydroxyisobutyryl-CoA hydrolase
   H2O + 3-hydroxyisobutyryl-CoA <-> CoA + H+ + 3-hydroxyisobutyrate  (cytoplasm)
   Genes: EHD3
   Note: New rxns from databases curation (PR #304)

Genes: ILV6, ILV2, LEU1, LEU4, LEU9, LEU2, ILV5, ILV3, BAT2, BAT1, EHD3, HFD1